# Metabolic pathways - Populus euphratica (Euphrates poplar) (part 10 of 14)
KEGG pathway peu01100
Organism: Populus euphratica (Euphrates poplar) (Eukaryotes > Plants > Eudicots > Willow family)
Projected from a reference pathway through KEGG orthologs, so not all of it need apply to this organism.

Further reactions:
  Folinic acid <=> 5,10-Methenyltetrahydrofolate. ATP + Folinic acid + H+ <=> ADP + Orthophosphate + 5,10-Methenyltetrahydrofolate (R02301, EC 6.3.3.2). Catalysed by 5-formyltetrahydrofolate cyclo-ligase: 5-FCL (105138281), COG0212 (105139496).
  Tetrahydrofolate <=> 10-Formyltetrahydrofolate. L-Methionyl-tRNA + 10-Formyltetrahydrofolate <=> Tetrahydrofolate + N-Formylmethionyl-tRNA (R03940, EC 2.1.2.9). Catalysed by methionyl-tRNA formyltransferase: PDE194 (105123451).
  Tetrahydrofolate <=> 5,10-Methenyltetrahydrofolate. 5'-Phosphoribosylglycinamide + 5,10-Methenyltetrahydrofolate + H2O <=> 5'-Phosphoribosyl-N-formylglycinamide + Tetrahydrofolate (R04326, EC 2.1.2.2). Catalysed by phosphoribosylglycinamide formyltransferase: 105138561.
  Folate <=> Tetrahydrofolate. Tetrahydrofolate + 2 NADP+ <=> Folate + 2 NADPH + 2 H+ (R00940, EC 1.5.1.3). Catalysed by dihydrofolate reductase / thymidylate synthase: 105134685, 105142240, 105142730.
  Dihydrofolate <=> Folate. Dihydrofolate + NADP+ <=> Folate + NADPH + H+ (R02236, EC 1.5.1.3). Catalysed by dihydrofolate reductase / thymidylate synthase: 105134685, 105142240, 105142730.
  Methanethiol <=> Hydrogen sulfide. Methanethiol + Oxygen + H2O <=> Hydrogen sulfide + Formaldehyde + Hydrogen peroxide (R01851, EC 1.8.3.4). Catalysed by methanethiol oxidase: 105110335, 105115015, 105119148, 105140617.
  Thiosulfate <=> Sulfite. Thiosulfate + Cyanide ion <=> Sulfite + Thiocyanate (R01931, EC 2.8.1.1). Catalysed by thiosulfate/3-mercaptopyruvate sulfurtransferase: 105112969, 105123976.
  Sulfate <=> Adenylyl sulfate. ADP + Sulfate <=> Orthophosphate + Adenylyl sulfate (R00530, EC 2.7.7.5). Catalysed by sulfate adenylyltransferase (ADP) / adenylylsulfatase: HINT4 (105130865).
  ADP <=> AMP. ADP + H2O <=> AMP + Orthophosphate (R00122, EC 3.6.1.5). Catalysed by apyrase: 105112297, 105117493, 105120548, 105139102; apyrase: 105107288, 105107291, 105132557.
  AMP <=> Adenosine. ATP + Adenosine <=> ADP + AMP (R00185, EC 2.7.1.20). Catalysed by adenosine kinase: 105130757, 105137113.
  AMP <=> Adenine. AMP + Diphosphate <=> Adenine + 5-Phospho-alpha-D-ribose 1-diphosphate (R00190, EC 2.4.2.7). Catalysed by adenine phosphoribosyltransferase: 105107580, APT3 (105121374), 105134037, 105136143.
  ATP <=> AMP. ATP + H2O <=> AMP + Diphosphate (R00087, EC 3.6.1.9). Catalysed by ectonucleotide pyrophosphatase/phosphodiesterase family member 1/3: 105117405, 105117899.
  dATP <=> dADP. dATP + Pyruvate <=> dADP + Phosphoenolpyruvate (R01138, EC 2.7.1.40). Catalysed by pyruvate kinase: 105109018, PKP-BETA1, 105109381, 105115254, 105116173, 105118305, 105121596, 105121777, 105125505, 105126070, 105127690, PKP3, 105129776, 105130003, 105131701, 105132498, 105141148, 105142288.
  dADP <=> dAMP. ATP + dAMP <=> ADP + dADP (R01547, EC 2.7.4.3). Catalysed by adenylate kinase: 105111684, 105112294, 105112766, 105119648, 105121124, 105125345, ADK1, 105127443, 105130816, 105139448; adenylate kinase: 105122193, 105138574.
  dAMP <=> Deoxyadenosine. dAMP + H2O <=> Deoxyadenosine + Orthophosphate (R02088, EC 3.1.3.5, 3.1.3.89). Catalysed by 5'/3'-nucleotidase: 105114858, 105114859, 105119243, 105123575; 5'-deoxynucleotidase: 105115357, 105115417, 105123176.
  Sulfate <=> Adenylyl sulfate. Adenylyl sulfate + H2O <=> AMP + Sulfate (R00531, EC 3.6.2.1). Catalysed by sulfate adenylyltransferase (ADP) / adenylylsulfatase: HINT4.
  Sulfite <=> Sulfate. Sulfite + Oxygen + H2O <=> Sulfate + Hydrogen peroxide (R00533, EC 1.8.3.1). Catalysed by sulfite oxidase: SOX (105110543).
  S-Sulfanylglutathione <=> Sulfite. S-Sulfanylglutathione + Oxygen + H2O <=> Glutathione + Sulfite (R08678, EC 1.13.11.18). Catalysed by sulfur dioxygenase: 105139842, GLY3 (105140440).
  L-Methionine <=> Methanethiol. L-Methionine + H2O <=> Methanethiol + Ammonia + 2-Oxobutanoate (R00654, EC 4.4.1.11). Catalysed by methionine-gamma-lyase: 105122878, 105123158, MGL (105127260).
  L-Methionine <=> 4-Methylthio-2-oxobutanoic acid. L-Methionine + Indolepyruvate <=> 4-Methylthio-2-oxobutanoic acid + L-Tryptophan (R12055, EC 2.6.1.-). Catalysed by aromatic aminotransferase: 105140282.
  Phytyl diphosphate <=> Geranylgeranyl diphosphate. Geranylgeranyl diphosphate + 3 H+ + 3 NADPH <=> Phytyl diphosphate + 3 NADP+ (R02063, EC 1.3.1.83). Catalysed by geranylgeranyl diphosphate/geranylgeranyl-bacteriochlorophyllide a reductase: 105112328, 105112893.
  1-(5'-Phosphoribosyl)-5-amino-4-imidazolecarboxamide <=> 5-Amino-4-imidazolecarboxyamide. 1-(5'-Phosphoribosyl)-5-amino-4-imidazolecarboxamide + Diphosphate <=> 5-Amino-4-imidazolecarboxyamide + 5-Phospho-alpha-D-ribose 1-diphosphate (R04378, EC 2.4.2.7). Catalysed by adenine phosphoribosyltransferase: 105107580, APT3, 105134037, 105136143.
  IMP <=> Hypoxanthine. IMP + Diphosphate <=> Hypoxanthine + 5-Phospho-alpha-D-ribose 1-diphosphate (R01132, EC 2.4.2.8). Catalysed by hypoxanthine phosphoribosyltransferase: HGPT.
  Dimethylallyl diphosphate <=> tRNA containing 6-isopentenyladenosine. Dimethylallyl diphosphate + tRNA adenine <=> Diphosphate + tRNA containing 6-isopentenyladenosine (R01122, EC 2.5.1.75). Catalysed by tRNA dimethylallyltransferase: IPT9 (105112650), IPT2 (105139756).
  Dimethylallyl diphosphate <=> Isopentenyladenosine-5'-triphosphate. Dimethylallyl diphosphate + ATP <=> Isopentenyladenosine-5'-triphosphate + Diphosphate (R08051, EC 2.5.1.112). Catalysed by adenylate dimethylallyltransferase (cytokinin synthase): 105113181, 105113338, 105114734, 105116605, 105124071, 105130823, 105132094, 105134765.
  Isopentenyladenosine-5'-triphosphate <=> trans-Zeatin riboside triphosphate. Isopentenyladenosine-5'-triphosphate + [Reduced NADPH---hemoprotein reductase] + Oxygen <=> trans-Zeatin riboside triphosphate + [Oxidized NADPH---hemoprotein reductase] + H2O (R08053). Catalysed by cytokinin trans-hydroxylase: 105123369, 105132990.
  3-Methyl-2-oxobutanoic acid <=> [Dihydrolipoyllysine-residue (2-methylpropanoyl)transferase] S-(2-methylpropanoyl)dihydrolipoyllysine. 3-Methyl-2-oxobutanoic acid + Enzyme N6-(lipoyl)lysine <=> [Dihydrolipoyllysine-residue (2-methylpropanoyl)transferase] S-(2-methylpropanoyl)dihydrolipoyllysine + CO2 (R01701, EC 1.2.4.4). Catalysed by 2-oxoisovalerate dehydrogenase E1 component subunit alpha: 105114693, 105127722, 105130387; 2-oxoisovalerate dehydrogenase E1 component subunit beta: 105126074.
  2-Oxobutanoate <=> 2-(alpha-Hydroxypropyl)thiamine diphosphate. 2-Oxobutanoate + Thiamin diphosphate <=> 2-(alpha-Hydroxypropyl)thiamine diphosphate + CO2 (R10996, EC 1.2.4.4). Catalysed by 2-oxoisovalerate dehydrogenase E1 component subunit alpha: 105114693, 105127722, 105130387; 2-oxoisovalerate dehydrogenase E1 component subunit beta: 105126074.
  2-(alpha-Hydroxypropyl)thiamine diphosphate <=> Enzyme N6-(S-propyldihydrolipoyl)lysine. 2-(alpha-Hydroxypropyl)thiamine diphosphate + Enzyme N6-(lipoyl)lysine <=> Enzyme N6-(S-propyldihydrolipoyl)lysine + Thiamin diphosphate (R10997, EC 1.2.4.4). Catalysed by 2-oxoisovalerate dehydrogenase E1 component subunit alpha: 105114693, 105127722, 105130387; 2-oxoisovalerate dehydrogenase E1 component subunit beta: 105126074.
  (S)-3-Methyl-2-oxopentanoic acid <=> [Dihydrolipoyllysine-residue (2-methylpropanoyl)transferase] S-(2-methylbutanoyl)dihydrolipoyllysine. (S)-3-Methyl-2-oxopentanoic acid + Enzyme N6-(lipoyl)lysine <=> [Dihydrolipoyllysine-residue (2-methylpropanoyl)transferase] S-(2-methylbutanoyl)dihydrolipoyllysine + CO2 (R04225, EC 1.2.4.4). Catalysed by 2-oxoisovalerate dehydrogenase E1 component subunit alpha: 105114693, 105127722, 105130387; 2-oxoisovalerate dehydrogenase E1 component subunit beta: 105126074.
  (S)-2-Methylbutanoyl-CoA <=> [Dihydrolipoyllysine-residue (2-methylpropanoyl)transferase] S-(2-methylbutanoyl)dihydrolipoyllysine. (S)-2-Methylbutanoyl-CoA + Enzyme N6-(dihydrolipoyl)lysine <=> CoA + [Dihydrolipoyllysine-residue (2-methylpropanoyl)transferase] S-(2-methylbutanoyl)dihydrolipoyllysine (R03174, EC 2.3.1.168). Catalysed by 2-oxoisovalerate dehydrogenase E2 component (dihydrolipoyl transacylase): 105115128, BCE2.
  alpha-D-Glucose <=> D-Fructose (R00878, EC 5.3.1.5). Catalysed by xylose isomerase: 105121281.
  D-Fructose <=> D-Fructose 6-phosphate. ATP + D-Fructose <=> ADP + D-Fructose 6-phosphate (R00760, EC 2.7.1.1, 2.7.1.4). Catalysed by hexokinase: 105108362, 105113590, 105118217, HKL3, HKL1, HXK3, 105140348; fructokinase: 105107332, 105109695, 105119687, 105123483, 105127038, 105129596, 105134403, 105137561.
  D-Fructose 1-phosphate <=> Glycerone phosphate. D-Fructose 1-phosphate <=> Glycerone phosphate + D-Glyceraldehyde (R02568, EC 4.1.2.13). Catalysed by fructose-bisphosphate aldolase, class I: 105107922, 105124443, 105134479, 105134884, 105135520, 105136255, 105139261, FBA1, 105142818.
  alpha-D-Glucose <=> beta-D-Glucose (R01602, EC 5.1.3.3). Catalysed by aldose 1-epimerase: 105108818, 105114171, 105114172, 105129560, 105135804, 105140910, 105140911.
  beta-D-Glucose <=> beta-D-Glucose 6-phosphate. ATP + beta-D-Glucose <=> ADP + beta-D-Glucose 6-phosphate (R01600, EC 2.7.1.1). Catalysed by hexokinase: 105108362, 105113590, 105118217, HKL3, HKL1, HXK3, 105140348.
  CTP <=> CMP. CTP + H2O <=> CMP + Diphosphate (R00515, EC 3.6.1.9). Catalysed by ectonucleotide pyrophosphatase/phosphodiesterase family member 1/3: 105117405, 105117899.
  CMP <=> Cytidine. CMP + H2O <=> Cytidine + Orthophosphate (R00511, EC 3.1.3.5, 3.1.3.91). Catalysed by 5'/3'-nucleotidase: 105114858, 105114859, 105119243, 105123575; 7-methylguanosine nucleotidase: 105125411.
  Cytidine <=> Uridine. Cytidine + H2O <=> Uridine + Ammonia (R01878, EC 3.5.4.5). Catalysed by cytidine deaminase: 105117901, 105139520.
  Uridine <=> Uracil. Uridine + H2O <=> Uracil + D-Ribose (R01080, EC 3.2.2.3). Catalysed by uridine nucleosidase: URH2 (105111563), URH1 (105122479).
  Malonate <=> Malonyl-CoA. ATP + Malonate + CoA <=> AMP + Diphosphate + Malonyl-CoA (R12300, EC 6.2.1.76, 6.2.1.-). Catalysed by malonyl-CoA/methylmalonyl-CoA synthetase: AAE13.
  Uracil <=> Pseudouridine 5'-phosphate. Uracil + D-Ribose 5-phosphate <=> Pseudouridine 5'-phosphate + H2O (R01055, EC 4.2.1.70). Catalysed by pseudouridylate synthase: 105140299.
  CMP <=> Cytidine. ATP + Cytidine <=> ADP + CMP (R00513, EC 2.7.1.48). Catalysed by uridine kinase: 105107923, 105110554, 105114071, 105114244, UKL5 (105116304), 105117199, 105134885, 105136254.
  CMP <=> Cytidine. UTP + Cytidine <=> UDP + CMP (R00516). Catalysed by uridine kinase: 105107923, 105110554, 105114071, 105114244, UKL5, 105117199, 105134885, 105136254.
  CMP <=> Cytidine. GTP + Cytidine <=> GDP + CMP (R00517, EC 2.7.1.48). Catalysed by uridine kinase: 105107923, 105110554, 105114071, 105114244, UKL5, 105117199, 105134885, 105136254.
  CMP <=> Cytidine. dATP + Cytidine <=> dADP + CMP (R01548). Catalysed by uridine kinase: 105107923, 105110554, 105114071, 105114244, UKL5, 105117199, 105134885, 105136254.
  CMP <=> Cytidine. dGTP + Cytidine <=> dGDP + CMP (R02091). Catalysed by uridine kinase: 105107923, 105110554, 105114071, 105114244, UKL5, 105117199, 105134885, 105136254.
  CMP <=> Cytidine. dCTP + Cytidine <=> dCDP + CMP (R02371). Catalysed by uridine kinase: 105107923, 105110554, 105114071, 105114244, UKL5, 105117199, 105134885, 105136254.
  CMP <=> Cytidine. dUTP + Cytidine <=> dUDP + CMP (R02372). Catalysed by uridine kinase: 105107923, 105110554, 105114071, 105114244, UKL5, 105117199, 105134885, 105136254.
  CTP <=> CDP. CTP + H2O <=> CDP + Orthophosphate (R00569, EC 3.6.1.5). Catalysed by apyrase: 105112297, 105117493, 105120548, 105139102; apyrase: 105107288, 105107291, 105132557.
  CDP <=> CMP. ATP + CMP <=> ADP + CDP (R00512, EC 2.7.4.14). Catalysed by UMP-CMP kinase: 105120699, 105130703, 105135827, 105137615.
  CDP <=> CMP. CDP + H2O <=> CMP + Orthophosphate (R00514, EC 3.6.1.5). Catalysed by apyrase: 105112297, 105117493, 105120548, 105139102; apyrase: 105107288, 105107291, 105132557.
  dCTP <=> dCMP. dCTP + H2O <=> dCMP + Diphosphate (R01668, EC 3.6.1.12). Catalysed by dCTP diphosphatase: 105107698, 105115787, 105125701, 105129433, 105129910, 105138391.
  UTP <=> UDP. UTP + H2O <=> UDP + Orthophosphate (R00159, EC 3.6.1.5). Catalysed by apyrase: 105112297, 105117493, 105120548, 105139102; apyrase: 105107288, 105107291, 105132557.
  dUDP <=> dUMP. ATP + dUMP <=> ADP + dUDP (R02098, EC 2.7.4.9). Catalysed by dTMP kinase: ZEU1.
  dUMP <=> dCMP. dCMP + H2O <=> dUMP + Ammonia (R01663, EC 3.5.4.12). Catalysed by dCMP deaminase: 105125311, 105139422.
  Cadaverine <=> 5-Aminopentanal. Cadaverine + H2O + Oxygen <=> 5-Aminopentanal + Ammonia + Hydrogen peroxide (R06740, EC 1.4.3.21). Catalysed by primary-amine oxidase: 105121339, 105121340, 105121344, 105121345, 105123580, 105123582, 105123583, 105126975, 105140222, 105140880, 105142062.
  (S)-2,3,4,5-Tetrahydropyridine-2-carboxylate <=> L-Pipecolate. L-Pipecolate + Oxygen <=> (S)-2,3,4,5-Tetrahydropyridine-2-carboxylate + Hydrogen peroxide (R02204, EC 1.5.3.7). Catalysed by sarcosine oxidase / L-pipecolate oxidase: 105130522, 105140025.
  L-Serine <=> D-Serine (R00589, EC 5.1.1.18). Catalysed by serine racemase: SR (105129039).
  L-Serine <=> 5,10-Methylenetetrahydromethanopterin. L-Serine + 5,6,7,8-Tetrahydromethanopterin <=> 5,10-Methylenetetrahydromethanopterin + Glycine + H2O (R09099, EC 2.1.2.1). Catalysed by glycine hydroxymethyltransferase: SHM4, 105112338, 105117000, 105119214, 105120472, SHM3, 105127876, 105131695, 105141146.
  Chitin <=> N-Acetyl-D-glucosamine. Chitin + H2O <=> N-Acetyl-D-glucosamine + Chitin (R01206, EC 3.2.1.14). Catalysed by chitinase: 105109057, 105109060, 105109603, 105109604, 105109607, 105111700, 105115440, 105115441, 105121138, 105121142, 105124816, 105125783, 105131945, 105134495, 105134505, 105134582, 105134591, 105136098, 105136184, 105141988; basic endochitinase B: 105111027, 105140204, 105140214, 105140224, 105140947, 105140949.
  Chitin <=> Chitobiose. Chitin + H2O <=> Chitobiose + Chitin (R02334, EC 3.2.1.14). Catalysed by chitinase: 105109057, 105109060, 105109603, 105109604, 105109607, 105111700, 105115440, 105115441, 105121138, 105121142, 105124816, 105125783, 105131945, 105134495, 105134505, 105134582, 105134591, 105136098, 105136184, 105141988; basic endochitinase B: 105111027, 105140204, 105140214, 105140224, 105140947, 105140949.
  Chitobiose <=> N-Acetyl-D-glucosamine. Chitobiose + H2O <=> 2 N-Acetyl-D-glucosamine (R00022, EC 3.2.1.52). Catalysed by hexosaminidase: HEXO2, 105111394, 105114099, HEXO3, HEXO1, 105127845.
  Uroporphyrinogen I <=> Coproporphyrinogen I. Uroporphyrinogen I <=> Coproporphyrinogen I + 4 CO2 (R04972, EC 4.1.1.37). Catalysed by uroporphyrinogen decarboxylase: HEME2, 105117340, HEME1.
  Protoporphyrin <=> Magnesium protoporphyrin. ATP + Protoporphyrin + Magnesium cation + H2O <=> ADP + Orthophosphate + Magnesium protoporphyrin + 2 H+ (R03877, EC 6.6.1.1). Catalysed by magnesium chelatase subunit H: 105131851, 105142226; magnesium chelatase subunit D: ALB1 (105131022); magnesium chelatase subunit I: 105127940.
  Magnesium protoporphyrin <=> Magnesium protoporphyrin monomethyl ester. S-Adenosyl-L-methionine + Magnesium protoporphyrin <=> S-Adenosyl-L-homocysteine + Magnesium protoporphyrin monomethyl ester (R04237, EC 2.1.1.11). Catalysed by magnesium-protoporphyrin O-methyltransferase: 105138555.
  Links NADPH + Magnesium protoporphyrin monomethyl ester and NADP+ + Divinylprotochlorophyllide. Magnesium protoporphyrin monomethyl ester + 3 NADPH + 3 H+ + 3 Oxygen <=> Divinylprotochlorophyllide + 3 NADP+ + 5 H2O (R10068, EC 1.14.13.81). Catalysed by magnesium-protoporphyrin IX monomethyl ester (oxidative) cyclase: 105136883, 105137316.
  Protochlorophyllide <=> Chlorophyllide. Chlorophyllide + NADP+ <=> Protochlorophyllide + NADPH + H+ (R03845, EC 1.3.1.33). Catalysed by protochlorophyllide reductase: 105117643, 105119009, 105138166, 105140392.
  Chlorophyllide <=> Chlorophyll a. Chlorophyll a + H2O <=> Chlorophyllide + Phytol (R05618, EC 3.1.1.14). Catalysed by chlorophyllase: CLH2 (105130020), 105131395, 105131482.
  Chlorophyllide <=> Chlorophyll a. Chlorophyllide + Phytyl diphosphate <=> Chlorophyll a + Diphosphate (R06284, EC 2.5.1.62). Catalysed by chlorophyll/bacteriochlorophyll a synthase: 105111157, 105121921.
  Chlorophyllide <=> 7(1)-Hydroxychlorophyllide a. Chlorophyllide + Oxygen + NADPH + H+ <=> 7(1)-Hydroxychlorophyllide a + H2O + NADP+ (R08203, EC 1.14.13.122). Catalysed by chlorophyllide a oxygenase: 105107237, 105116314.
  7(1)-Hydroxychlorophyllide a <=> Chlorophyllide b. 7(1)-Hydroxychlorophyllide a + Oxygen + NADPH + H+ <=> Chlorophyllide b + 2 H2O + NADP+ (R08204, EC 1.14.13.122). Catalysed by chlorophyllide a oxygenase: 105107237, 105116314.
  7(1)-Hydroxychlorophyllide a <=> Chlorophyllide b. 7(1)-Hydroxychlorophyllide a + NAD+ <=> Chlorophyllide b + NADH + H+ (R08914, EC 1.1.1.294). Catalysed by chlorophyll(ide) b reductase: NOL (105131598), NYC1 (105138929).
  7(1)-Hydroxychlorophyllide a <=> Chlorophyllide b. 7(1)-Hydroxychlorophyllide a + NADP+ <=> Chlorophyllide b + NADPH + H+ (R08915, EC 1.1.1.294). Catalysed by chlorophyll(ide) b reductase: NOL, NYC1.
  Divinylprotochlorophyllide <=> Protochlorophyllide. Divinylprotochlorophyllide + NADPH + H+ <=> Protochlorophyllide + NADP+ (R06896, EC 1.3.1.75). Catalysed by divinyl chlorophyllide a 8-vinyl-reductase: PCB2 (105117385).
  Heme <=> Heme O. Heme + H2O + trans,trans-Farnesyl diphosphate <=> Heme O + Diphosphate (R07411, EC 2.5.1.141). Catalysed by heme o synthase: COX10 (105116310).
  Heme O <=> Heme A. Heme O + H2O + 2 Acceptor <=> Heme A + 2 Reduced acceptor (R07412, EC 1.17.99.9). Catalysed by heme a synthase: COX15 (105107942), 105136265.
  Heme <=> Biliverdin. Heme + 6 Reduced ferredoxin + 3 Oxygen + 6 H+ <=> Biliverdin + Fe2+ + CO + 6 Oxidized ferredoxin + 3 H2O (R11579, EC 1.14.15.20). Catalysed by heme oxygenase (biliverdin-producing, ferredoxin): 105120993, 105122600.
  L-Proline <=> Hydroxyproline. L-Proline + 2-Oxoglutarate + Oxygen <=> Hydroxyproline + Succinate + CO2 (R01252, EC 1.14.11.2). Catalysed by prolyl 4-hydroxylase: 105108870, 105109917, 105112186, 105112704, 105113761, 105113763, 105116770, 105118513, 105124085, 105129668, 105129832, 105138418.
  Hydroxyproline <=> L-1-Pyrroline-3-hydroxy-5-carboxylate. Hydroxyproline + NAD+ <=> L-1-Pyrroline-3-hydroxy-5-carboxylate + NADH + H+ (R03291, EC 1.5.1.2). Catalysed by pyrroline-5-carboxylate reductase: P5CR.
  Hydroxyproline <=> L-1-Pyrroline-3-hydroxy-5-carboxylate. Hydroxyproline + NADP+ <=> L-1-Pyrroline-3-hydroxy-5-carboxylate + NADPH + H+ (R03293, EC 1.5.1.2). Catalysed by pyrroline-5-carboxylate reductase: P5CR.
  alpha-D-Ribose 1-phosphate <=> D-Ribose 5-phosphate (R01057, EC 5.4.2.2). Catalysed by phosphoglucomutase: 105125194, 105129594, 105135434, 105137563.
  UMP <=> UTP. UTP + H2O <=> UMP + Diphosphate (R00662, EC 3.6.1.9). Catalysed by ectonucleotide pyrophosphatase/phosphodiesterase family member 1/3: 105117405, 105117899.
  UMP <=> Uridine. UMP + H2O <=> Uridine + Orthophosphate (R00963, EC 3.1.3.5). Catalysed by 5'/3'-nucleotidase: 105114858, 105114859, 105119243, 105123575.
  UMP <=> Uracil. UMP + Diphosphate <=> Uracil + 5-Phospho-alpha-D-ribose 1-diphosphate (R00966, EC 2.4.2.9). Catalysed by uracil phosphoribosyltransferase: UPP (105122019).
  UMP <=> Uridine. UTP + Uridine <=> UDP + UMP (R00967). Catalysed by uridine kinase: 105107923, 105110554, 105114071, 105114244, UKL5, 105117199, 105134885, 105136254.
  UMP <=> Uridine. GTP + Uridine <=> GDP + UMP (R00968, EC 2.7.1.48). Catalysed by uridine kinase: 105107923, 105110554, 105114071, 105114244, UKL5, 105117199, 105134885, 105136254.
  UMP <=> Uridine. ITP + Uridine <=> IDP + UMP (R00970). Catalysed by uridine kinase: 105107923, 105110554, 105114071, 105114244, UKL5, 105117199, 105134885, 105136254.
  UMP <=> Uridine. dGTP + Uridine <=> dGDP + UMP (R01880). Catalysed by uridine kinase: 105107923, 105110554, 105114071, 105114244, UKL5, 105117199, 105134885, 105136254.
  UMP <=> Uridine. dTTP + Uridine <=> dTDP + UMP (R02097). Catalysed by uridine kinase: 105107923, 105110554, 105114071, 105114244, UKL5, 105117199, 105134885, 105136254.
  UMP <=> Uridine. dCTP + Uridine <=> dCDP + UMP (R02327). Catalysed by uridine kinase: 105107923, 105110554, 105114071, 105114244, UKL5, 105117199, 105134885, 105136254.
  UMP <=> Uridine. dUTP + Uridine <=> dUDP + UMP (R02332). Catalysed by uridine kinase: 105107923, 105110554, 105114071, 105114244, UKL5, 105117199, 105134885, 105136254.
  Riboflavin <=> FMN. FMN + H2O <=> Riboflavin + Orthophosphate (R00548, EC 3.1.3.102, 3.1.3.2). Catalysed by tartrate-resistant acid phosphatase type 5: 105110431, 105110434, 105115813, 105123718, 105125770, 105142040, 105142053; FMN hydrolase / 5-amino-6-(5-phospho-D-ribitylamino)uracil phosphatase: FHY1; riboflavin kinase / FMN hydrolase: 105114215, 105114223, 105127740.
  FAD <=> FMN. FAD + H2O <=> AMP + FMN (R00160, EC 3.6.1.18, 3.6.1.9). Catalysed by ectonucleotide pyrophosphatase/phosphodiesterase family member 1/3: 105117405, 105117899; ADP-ribose/FAD diphosphatase: 105111228, 105117323, 105131764.
  Thiamin diphosphate <=> Thiamin monophosphate. Thiamin diphosphate + H2O <=> Thiamin monophosphate + Orthophosphate (R00615, EC 3.6.1.15, 3.6.1.-). Catalysed by nucleoside-triphosphatase: 105124038; ribosome biogenesis GTPase / thiamine phosphate phosphatase: 105115029, 105136864, 105137301.
  Thiamin diphosphate <=> Thiamin triphosphate. Thiamin diphosphate + ADP <=> Thiamin triphosphate + AMP (R11319, EC 2.7.4.3). Catalysed by adenylate kinase: 105111684, 105112294, 105112766, 105119648, 105121124, 105125345, ADK1, 105127443, 105130816, 105139448.
  1-Phosphatidyl-D-myo-inositol <=> Inositol 1-phosphate. 1-Phosphatidyl-D-myo-inositol + H2O <=> Inositol 1-phosphate + 1,2-Diacyl-sn-glycerol (R03332, EC 3.1.4.11, 3.1.4.3). Catalysed by phospholipase C: 105114304, 105114391, 105125297, 105125980, 105131056, 105133063, 105139407; phosphatidylinositol phospholipase C, delta: 105131044, 105133588, 105138440, 105138441, 105139141, 105139142, 105140616, 105140742.
  Inositol 1-phosphate <=> myo-Inositol. Inositol 1-phosphate + H2O <=> myo-Inositol + Orthophosphate (R01185, EC 3.1.3.25). Catalysed by myo-inositol-1(or 4)-monophosphatase: 105107842, 105108647; inositol-phosphate phosphatase / L-galactose 1-phosphate phosphatase: 105114198, 105136524; inositol-phosphate phosphatase / L-galactose 1-phosphate phosphatase / histidinol-phosphatase: 105120157, IMPL2.
  myo-Inositol + CDP-diacylglycerol <=> 1-Phosphatidyl-D-myo-inositol. CDP-diacylglycerol + myo-Inositol <=> CMP + 1-Phosphatidyl-D-myo-inositol (R01802, EC 2.7.8.11). Catalysed by CDP-diacylglycerol--inositol 3-phosphatidyltransferase: 105140799, 105141211.
  1-Phosphatidyl-D-myo-inositol <=> 1-Phosphatidyl-1D-myo-inositol 3-phosphate. ATP + 1-Phosphatidyl-D-myo-inositol <=> ADP + 1-Phosphatidyl-1D-myo-inositol 3-phosphate (R03362, EC 2.7.1.137). Catalysed by phosphatidylinositol 3-kinase: VPS34 (105138301).
  1-Phosphatidyl-D-myo-inositol <=> 1-Phosphatidyl-1D-myo-inositol 3-phosphate. 1-Phosphatidyl-1D-myo-inositol 3-phosphate + H2O <=> 1-Phosphatidyl-D-myo-inositol + Orthophosphate (R03363, EC 3.1.3.67). Catalysed by phosphatidylinositol-3,4,5-trisphosphate 3-phosphatase and dual-specificity protein phosphatase PTEN: 105107797, 105108345, 105111981, PTEN1 (105133497).
  1-Phosphatidyl-D-myo-inositol <=> 1-Phosphatidyl-1D-myo-inositol 4-phosphate. 1-Phosphatidyl-1D-myo-inositol 4-phosphate + H2O <=> 1-Phosphatidyl-D-myo-inositol + Orthophosphate (R11680, EC 3.1.3.-). Catalysed by phosphatidylinositol 4-phosphatase: SAC8 (105111165), ATSAC1B (105124028).
  (GlcN)1 (Ino(acyl)-P)1 (Man)4 (EtN)1 (P)1 <=> (GlcN)1 (Ino(acyl)-P)1 (Man)4 (EtN)2 (P)2. Phosphatidylethanolamine + G00140 <=> 1,2-Diacyl-sn-glycerol + G00141 (R05923, EC 2.7.-.-). Catalysed by GPI ethanolamine phosphate transferase 2/3 subunit F: 105122896; GPI ethanolamine phosphate transferase 3 subunit O: 105136388.
  (GlcN)1 (Ino(acyl)-P)1 (Man)4 (EtN)2 (P)2 <=> (GlcN)1 (Ino(acyl)-P)1 (Man)4 (EtN)3 (P)3. Phosphatidylethanolamine + G00141 <=> 1,2-Diacyl-sn-glycerol + G00151 (R05924, EC 2.7.-.-). Catalysed by GPI ethanolamine phosphate transferase 2/3 subunit F: 105122896; ethanolamine phosphate transferase 2 subunit G: 105123799.
  Menaquinone <=> Menaquinol. Menaquinone + H+ + NADH <=> Menaquinol + NAD+ (R02964, EC 1.6.5.2). Catalysed by NAD(P)H dehydrogenase (quinone): 105107649, 105110138, 105114602, 105116428, 105126536, 105130212, 105131062, 105134740.
  2-Polyprenyl-6-methoxyphenol <=> 2-Polyprenyl-6-methoxy-1,4-benzoquinone. 2-Polyprenyl-6-methoxyphenol + Oxygen <=> 2-Polyprenyl-6-methoxy-1,4-benzoquinone + H2O (R08773, EC 1.14.13.-). Catalysed by 4-hydroxy-3-polyprenylbenzoate 5-hydroxylase / 2-methoxy-6-polyprenylphenol 4-hydroxylase: 105132588.
  2-Polyprenyl-6-methoxy-1,4-benzoquinone <=> 2-Polyprenyl-3-methyl-6-methoxy-1,4-benzoquinone. 2-Polyprenyl-6-methoxy-1,4-benzoquinone + S-Adenosyl-L-methionine <=> 2-Polyprenyl-3-methyl-6-methoxy-1,4-benzoquinone + S-Adenosyl-L-homocysteine (R08774). Catalysed by 2-methoxy-6-polyprenyl-1,4-benzoquinol methylase: 105113589.
  L-Homocysteine <=> L-Methionine. S-Methyl-L-methionine + L-Homocysteine <=> 2 L-Methionine (R11063, EC 2.1.1.10). Catalysed by homocysteine S-methyltransferase: HMT-1 (105113438), 105126823, 105127323, 105130037, 105131403.
  UDP-N-acetylmuramoyl-L-alanyl-D-glutamyl-6-carboxy-L-lysyl-D-alanyl-D-alanine <=> Undecaprenyl-diphospho-N-acetylmuramoyl-L-alanyl-D-glutamyl-meso-2,6-diaminopimeloyl-D-alanyl-D-alanine. UDP-N-acetylmuramoyl-L-alanyl-D-glutamyl-6-carboxy-L-lysyl-D-alanyl-D-alanine + di-trans,poly-cis-Undecaprenyl phosphate <=> UMP + Undecaprenyl-diphospho-N-acetylmuramoyl-L-alanyl-D-glutamyl-meso-2,6-diaminopimeloyl-D-alanyl-D-alanine (R05630, EC 2.7.8.13). Catalysed by phospho-N-acetylmuramoyl-pentapeptide-transferase: TRANS11 (105115279).
  Undecaprenyl-diphospho-N-acetylmuramoyl-L-alanyl-D-glutamyl-meso-2,6-diaminopimeloyl-D-alanyl-D-alanine <=> Undecaprenyl-diphospho-N-acetylmuramoyl-(N-acetylglucosamine)-L-alanyl-D-glutamyl-meso-2,6-diaminopimeloyl-D-alanyl-D-alanine. Undecaprenyl-diphospho-N-acetylmuramoyl-L-alanyl-D-glutamyl-meso-2,6-diaminopimeloyl-D-alanyl-D-alanine + UDP-N-acetyl-alpha-D-glucosamine <=> Undecaprenyl-diphospho-N-acetylmuramoyl-(N-acetylglucosamine)-L-alanyl-D-glutamyl-meso-2,6-diaminopimeloyl-D-alanyl-D-alanine + UDP (R05032, EC 2.4.1.227). Catalysed by UDP-N-acetylglucosamine--N-acetylmuramyl-(pentapeptide) pyrophosphoryl-undecaprenol N-acetylglucosamine transferase: 105110678.
  UDP-glucose <=> D-Glucose 1-phosphate. UDP-glucose + H2O <=> UMP + D-Glucose 1-phosphate (R00287, EC 3.6.1.9). Catalysed by ectonucleotide pyrophosphatase/phosphodiesterase family member 1/3: 105117405, 105117899.
  Sucrose <=> D-Glucose + D-Fructose. Sucrose + H2O <=> D-Fructose + D-Glucose (R00801, EC 3.2.1.20, 3.2.1.26). Catalysed by alpha-glucosidase: 105115296, 105117413, 105136795, 105136796, 105136797; beta-fructofuranosidase: 105107803, CWINV4 (105110754), 105111134, 105115681, ATBFRUCT1 (105122184), 105122185, 105124441, 105132258.
  alpha,alpha-Trehalose <=> D-Glucose. alpha,alpha-Trehalose + H2O <=> 2 D-Glucose (R00010, EC 3.2.1.28). Catalysed by alpha,alpha-trehalase: 105118704, 105124224, 105124225, 105127285.
  UDP-glucose <=> Sucrose. UDP-glucose + D-Fructose <=> UDP + Sucrose (R00806, EC 2.4.1.13). Catalysed by sucrose synthase: 105110371, 105112458, 105115703, 105135236, 105136321, 105139213, 105142024.
  UDP-glucose <=> alpha,alpha'-Trehalose 6-phosphate. UDP-glucose + alpha-D-Glucose 6-phosphate <=> UDP + alpha,alpha'-Trehalose 6-phosphate (R02737, EC 2.4.1.15). Catalysed by trehalose 6-phosphate synthase/phosphatase: 105107531, 105114983, 105121259, 105121543, ATTPS6 (105123742), 105125559, 105128257, 105128565, 105133253, 105135967, 105139550, 105139711, 105140416.
  alpha,alpha'-Trehalose 6-phosphate <=> alpha,alpha-Trehalose. alpha,alpha'-Trehalose 6-phosphate + H2O <=> alpha,alpha-Trehalose + Orthophosphate (R02778, EC 3.1.3.12). Catalysed by trehalose 6-phosphate phosphatase: 105107801, 105109006, 105111773, 105119766, 105121365, 105124450, 105129534, 105130268, 105132259, 105138992; trehalose 6-phosphate synthase/phosphatase: 105107531, 105114983, 105121259, 105121543, ATTPS6, 105125559, 105128257, 105128565, 105133253, 105135967, 105139550, 105139711, 105140416.
